Generated by homology with MetaCyc database (JunGeng/Microbiota-D3): formaldehyde assimilation III (dihydroxyacetone cycle)
Organism: Thomasclavelia ramosa DSM 1402
8 reactions and 9 genes.

reaction | equation | compartment | EC | gene rule | PMID
fructose-bisphosphate aldolase;fructose-1,6-bisphosphate aldolase;D-fructose-1,6-bisphosphate D-glyceraldehyde-3-phosphate-lyase (glycerone-phosphate-forming);fructose bisphosphate aldolase;D-fructose 1,6-bisphosphate aldolase | beta-D-fructose 1,6-bisphosphate <-> glycerone phosphate + D-glyceraldehyde 3-phosphate | system | 4.1.2.13 | fba | -
triose phosphate isomerase;D-glyceraldehyde-3-phosphate aldose-ketose-isomerase;triosephosphate isomerase;triose-phosphate isomerase | D-glyceraldehyde 3-phosphate <-> glycerone phosphate | system | 5.3.1.1 | tpiA | -
glyceraldehyde-3-phosphate dehydrogenase;NAD-dependent glyceraldehyde-3-phosphate dehydrogenase;NAD+-dependent glyceraldehyde-3-phosphate dehydrogenase;glyceraldehyde 3-phosphate dehydrogenase | D-glyceraldehyde 3-phosphate + NAD+ + phosphate <-> 3-phospho-D-glyceroyl-phosphate + NADH + H+ | system | 1.2.1.12 | gap | -
phosphoglycerate kinase;3-phosphoglycerate kinase | ATP + 3-phospho-D-glycerate <-> ADP + 3-phospho-D-glyceroyl-phosphate | system | 2.7.2.3 | I6I62_RS15270 | -
transketolase;D-fructose 6-phosphate:D-glyceraldehyde-3-phosphate glycolaldehydetransferase | D-erythrose 4-phosphate + D-xylulose 5-phosphate <-> beta-D-fructofuranose 6-phosphate + D-glyceraldehyde 3-phosphate | system | 2.2.1.1 | I6I62_RS14335 or tkt or WP_003538890.1 | -
transketolase;sedoheptulose-7-phosphate:D-glyceraldehyde-3-phosphate glycoaldehyde transferase | Sedoheptulose7-phosphate + D-glyceraldehyde 3-phosphate <-> ribose-5-phosphate + D-xylulose 5-phosphate | system | 2.2.1.1 | I6I62_RS14335 or tkt or WP_003538890.1 | -
ribose-5-phosphate isomerase;ribose-5-phosphate isomerase A;ribose 5-phosphate isomerase | ribose-5-phosphate <-> D-ribulose 5-phosphate | system | 5.3.1.6 | rpiB or rpiB or rpiB | -
ribulose-phosphate 3-epimerase;ribulose phosphate 3-epimerase;pentose-5-phosphate 3-epimerase | D-ribulose 5-phosphate <-> D-xylulose 5-phosphate | system | 5.1.3.1 | I6I62_RS00750 | -

Genes: gap, fba, I6I62_RS14335, tkt, WP_003538890.1, I6I62_RS00750, rpiB, tpiA, I6I62_RS15270